One subsystem of lane122s000607_bin.3.o (franciscozorrilla/soil_auxo), a genome-scale metabolic model of an organism or community that the file does not name: 3 reactions and 1 gene.
The model file names no subsystems; reactions are grouped by the subsystem or pathway that their identifiers have in BiGG, VMH, KEGG or MetaCyc, so a group may be only a fragment of its pathway.

1. Aminoacetaldehyde oxidation
   Aminoacetaldehyde + H2O + Nicotinamide adenine dinucleotide <=> Glycine + 2 H+ + Nicotinamide adenine dinucleotide - reduced  (cytosol)

2. Adenosine 5'-phosphosulfate reductase;, EC 1.8.4.10
   Adenosine 5'-phosphosulfate + Reduced thioredoxin => AMP + 2 H+ + Sulfite + Oxidized thioredoxin  (cytosol)
   Genes: k141_588341_flag_1_multi_3_0000_len_4715_4

3. FMNH2 dependent monooxygenase  pentanesulfonate
   Reduced FMN + O2 + Pentanesulfonate => FMN C17H19N4O9P + H2O + H+ + Pentanal + Sulfite  (cytosol)

Subsystem: Sulfur metabolism